One subsystem of The Consensus Genome-Scale Metabolic Model of Yeast (vttresearch/Comp2GPR), a genome-scale metabolic model of Saccharomyces cerevisiae S288C: 21 reactions and 16 genes.

- H2O + indol-3-ylacetaldehyde + NAD => 2 H+ + indole-3-acetate + NADH in the mitochondrion. aldehyde dehydrogenase (indole-3-acetaldehyde, NAD) (EC 1.2.1.5), encoded by ALD4.
- H2O + indol-3-ylacetaldehyde + NADP(+) => 2 H+ + indole-3-acetate + NADPH in the mitochondrion. aldehyde dehydrogenase (indole-3-acetaldehyde, NADP) (EC 1.2.1.5), encoded by ALD5 or ALD4. PMID 9675847.
- H+ + indole-3-pyruvate => CO2 + indol-3-ylacetaldehyde in the cytoplasm. indole-3-pyruvate decarboxylase (EC 4.1.1.-, 4.1.1.1, 4.1.1.43, 4.1.1.74), encoded by PDC6 or PDC1 or PDC5. PMID 12902239.
- H2O + indol-3-ylacetaldehyde + NADP(+) => 2 H+ + indole-3-acetate + NADPH in the cytoplasm. aldehyde dehydrogenase (indole-3-acetaldehyde, NADP) (EC 1.2.1.4), encoded by ALD6.
- H2O + indol-3-ylacetaldehyde + NAD => 2 H+ + indole-3-acetate + NADH in the cytoplasm. Indole-3-acetaldehyde:NAD+ oxidoreductase (EC 1.2.1.3), encoded by HFD1. added after new annotation (PR #142)
- L-tryptophan + oxygen => N-formyl-L-kynurenine in the cytoplasm. L-tryptophan:oxygen 2,3-oxidoreductase (decyclizing) (EC 1.13.11.52), encoded by BNA2. PMID 12062417.
- H2O + N-formyl-L-kynurenine => formate + H+ + L-kynurenine in the cytoplasm. N-formyl-L-kynurenine amidohydrolase (EC 3.5.1.9), encoded by BNA7. PMID 18205391.
- H2O + L-kynurenine => anthranilate + H+ + L-alanine in the cytoplasm. kynureninase (EC 3.7.1.3), encoded by BNA5. PMID 12062417.
- L-kynurenine + pyruvate <=> H2O + L-alanine + kynurenic acid in the cytoplasm. kynurenine aminotransferase (EC 2.6.1.7), encoded by BNA3. PMID 18205391. MetaNetX ID curated (PR #220) | alternative MetaNetX ID MNXR99596 (PR #220) | model.S(610,847) curated (PR #222)
- 2 H+ + NADPH + kynurenic acid => H2O + NADP(+) + quinaldic acid in the cytoplasm. spontaneous kynurenic acid to quinaldic acid, no gene assigned. PMID 18205391. MetaNetX ID curated (PR #220) | KEGG ID curated (PR #220) | model.S(951,848) curated (PR #222) | model.S(955,848) curated (PR #222) | model.S(610,848) curated (PR #222) | model.S(601,848) curated (PR #222)
- H+ + L-kynurenine + NADPH + oxygen => 3-hydroxy-L-kynurenine + H2O + NADP(+) in the cytoplasm. kynurenine 3-monooxygenase (EC 1.14.13.9), encoded by BNA4. PMID 12062417.
- 3-hydroxy-L-kynurenine + H2O => 3-hydroxyanthranilate + H+ + L-alanine in the cytoplasm. 3-hydroxy-L-kynurenine hydrolase (EC 3.7.1.3), encoded by BNA5. model.S(601,40) curated (PR #222)
- 3-hydroxyanthranilate + oxygen => 2-amino-3-carboxymuconate-6-semialdehyde in the cytoplasm. 3-hydroxyanthranilate 3,4-dioxygenase (EC 1.13.11.6), encoded by BNA1. PMID 9539135. KEGG ID curated (PR #220) | model.S(601,42) curated (PR #222)
- 2-amino-3-carboxymuconate-6-semialdehyde => H+ + H2O + quinolinate in the cytoplasm. spontaneous 2-amino-3-carboxymuconate-6-semialdehyde to quinolinate, no gene assigned. PMID 18205391. model.S(601,849) curated (PR #222)
- 2-oxoglutarate + 3-hydroxy-L-kynurenine => H2O + L-glutamate + xanthurenate in the cytoplasm. 3-hydroxykynurenine aminotransferase (2-oxoglutarate) (EC 2.6.1.7), encoded by BNA3. New rxns from databases curation (PR #304)
- 2-oxoglutarate + L-kynurenine => L-glutamate + 4-(2-aminophenyl)-2,4-dioxobutanoate in the cytoplasm. kynurenine aminotransferase (2-oxoglutarate) (EC 2.6.1.7), encoded by BNA3. New rxns from databases curation (PR #304)
- 10-formyl-THF + L-tyrosine => H+ + N-formyl-L-tyrosine + THF in the cytoplasm. L-tyrosine N-formyltransferase, encoded by DIT1. PMID 8706696.
- H+ + 2 N-formyl-L-tyrosine + NADPH => N,N'-diformyldityrosine + NADP(+) in the cytoplasm. N-formyltyrosine oxidase (EC 1.14.14.-), encoded by DIT2 and DIT1. PMID 8706696. MetaNetX ID curated (PR #220)
- cerotic acid + phytosphingosine => ceramide-2 (C26) + H2O in the endoplasmic reticulum. phytoceramidase (EC 1.14.14.-), encoded by DIT2. MetaNetX ID curated (PR #220) | alternative MetaNetX ID MNXR110323 (PR #220) | model.S(611,709) curated (PR #222)
- H2O + (Indol-3-yl)acetamide => ammonium + indole-3-acetate in the cytoplasm. Indole-3-acetamide amidohydrolase (EC 3.5.1.4), encoded by AMD2. added after new annotation (PR #142) | rxnDirection curated (PR #227)
- H2O + NAD + 5-Hydroxyindoleacetaldehyde <=> 2 H+ + NADH + 5-Hydroxyindoleacetate in the cytoplasm. 5-Hydroxyindoleacetaldehyde:NAD+ oxidoreductase (EC 1.2.1.3), encoded by HFD1. added after new annotation (PR #142) | model.S(601,3662) curated (PR #222)

Genes: BNA5, BNA1, ALD4, ALD6, ALD5, PDC6, PDC1, PDC5, BNA4, BNA2, DIT1, BNA7, DIT2, BNA3, AMD2, HFD1

Subsystem: Tryptophan metabolism